Arginine and proline metabolism in Corynebacterium diphtheriae NCTC 13129
Subsystem of 257309.4 (emmamglass/PATHGENN), a genome-scale metabolic model of Corynebacterium diphtheriae NCTC 13129. It holds 18 reactions and 17 genes.
The model file names no subsystems; reactions are grouped by the subsystem or pathway that their identifiers have in BiGG, VMH, KEGG or MetaCyc, so a group may be only a fragment of its pathway.
The model names genes by KEGG entries, such as cdi:DIP0394. These are probably homologs, not this organism's own genes.

1. HPROa (rxn30397_c), EC 1.5.1.2
   trans-4-Hydroxy-L-proline + NAD ⇌ 3-Hydroxy-L-1-pyrroline-5-carboxylate + NADH + 2 H+  (cytosol)
   Genes: cdi:DIP0394

2. L-hydroxyproline dehydrogenase (NADP) (rxn30398_c), EC 1.5.1.2
   NADP + trans-4-Hydroxy-L-proline ⇌ NADPH + 2 H+ + 3-Hydroxy-L-1-pyrroline-5-carboxylate  (cytosol)
   Genes: cdi:DIP0394

3. L-arginine:pyruvate aminotransferase (rxn11731_c), EC 2.6.1.84
   L-Arginine + Pyruvate ⇌ 2-Oxo-5-guanidinopentanoate + L-Alanine  (cytosol)
   Genes: colw:A3Q33_05690

4. 1-Pyrroline-4-hydroxy-2-carboxylate aminohydrolase (decyclizing) (rxn01635_c), EC 3.5.4.22
   2,5-Dioxopentanoate + NH3 → 1-Pyrroline-4-hydroxy-2-carboxylate + H2O + H+  (cytosol)
   Genes: maga:Mag101_08160

5. 4-Guanidinobutanamide amidohydrolase (rxn38142_c), EC 3.5.1.4
   4-Guanidinobutanamide + H2O → 4-Guanidinobutanoate + NH3  (cytosol)
   Genes: lagg:B0E33_10030 or cmd:B841_12100

6. Acetyl-Coa:Putrescine N-Acetyltransferase (rxn00855_c), EC 2.3.1.57
   Putrescine + Acetyl-CoA → N-Acetylputrescine + CoA + H+  (cytosol)
   Genes: hall:LC1Hm_2442

7. 2-N-acetyl-L-ornithine:2-oxoglutarate 5-aminotransferase (rxn30089_c), EC 2.6.1.11
   2-Oxoglutarate + N-Acetylornithine ⇌ L-Glutamate + 2-Acetamido-5-oxopentanoate  (cytosol)
   Genes: cdi:DIP1170

8. ATP-L-glutamate 5-phosphotransferase (rxn38123_c), EC 2.7.2.11
   ATP + L-Glutamate ⇌ ADP + L-Glutamyl 5-phosphate  (cytosol)
   Genes: cdi:DIP1777

9. Glutamate-5-Semialdehyde Dehydrogenase, Glyoxysome (rxn34567_c), EC 1.2.1.41
   L-Glutamyl 5-phosphate + NADPH + H+ → L-Glutamate5-semialdehyde + NADP + Phosphate  (cytosol)
   Genes: cdi:DIP1776

10. 2-N-acetyl-L-ornithine:L-glutamate N-acetyltransferase (rxn38121_c), EC 2.3.1.35
   N-Acetylornithine + L-Glutamate ⇌ Ornithine + N-Acetyl-L-glutamate  (cytosol)
   Genes: cdi:DIP1168

11. Carbamoyl-phosphate:L-ornithine carbamoyltransferase (rxn28051_c), EC 2.1.3.3
   Ornithine + Carbamoylphosphate → Citrulline + Phosphate + H+  (cytosol)
   Genes: cdi:DIP1171

12. L-Ornithine Ammonia-Lyase (Cyclizing; L-Proline-Forming) (rxn00471_c), EC 4.3.1.12
   Ornithine → L-Proline + NH3  (cytosol)
   Genes: car:cauri_1343

13. 1-pyrroline-5-carboxylate reductase (rxn38909_c), EC 1.5.1.2
   L-Proline + NADP ⇌ 1-Pyrroline-5-carboxylate + NADPH + 2 H+  (cytosol)
   Genes: cdi:DIP0394

14. 1-pyrroline-5-carboxylate reductase (rxn38910_c), EC 1.5.1.2
   NAD + L-Proline ⇌ NADH + 2 H+ + 1-Pyrroline-5-carboxylate  (cytosol)
   Genes: cdi:DIP0394

15. Proline Racemase (rxn00933_c), EC 5.1.1.4
   L-Proline → D-Proline  (cytosol)
   Genes: hdi:HDIA_0807

16. ACETYLGLUTKIN-RXN (rxn30332_c), EC 2.7.2.8
   N-Acetyl-L-glutamate + ATP ⇌ n-acetylglutamyl-phosphate + ADP  (cytosol)
   Genes: cdi:DIP1169

17. N-Acetyl-G-Glutamyl-Phosphate Reductase, Irreversible, Mitochondrial (rxn30339_c), EC 1.2.1.38
   NADPH + H+ + n-acetylglutamyl-phosphate ⇌ 2-Acetamido-5-oxopentanoate + NADP + Phosphate  (cytosol)
   Genes: cdp:CD241_1098

18. Amino-Acid N-Acetyltransferase (rxn33610_c), EC 2.3.1.1
   Acetyl-CoA + L-Glutamate → CoA + H+ + N-Acetyl-L-glutamate  (cytosol)
   Genes: cdi:DIP1168 or cdi:DIP2046 or ari:UM93_04595

Genes: cdi:DIP1776, cdi:DIP0394, cdi:DIP1171, car:cauri_1343, colw:A3Q33_05690, maga:Mag101_08160, cdi:DIP1777, cdi:DIP1169, lagg:B0E33_10030, cmd:B841_12100, hall:LC1Hm_2442, hdi:HDIA_0807, cdi:DIP1168, cdi:DIP2046, ari:UM93_04595, cdp:CD241_1098, cdi:DIP1170